Arginine biosynthesis in Yarrowia lipolytica
Subsystem of v4.1.2 (Halion1/dFBA-Y.lipo), a genome-scale metabolic model of Yarrowia lipolytica. It holds 22 reactions and 15 genes.

1. acetylglutamate kinase, EC 1.2.1.38, 2.7.2.8
   ATP + N-acetyl-L-glutamate → ADP + N-acetyl-L-gamma-glutamyl phosphate  (mitochondrion)
   Genes: YALI0B17666g
   Note: Reaction included due to orthology and bidirectional BLAST with S. cerevisiae gene, added by getModelFromHomology

2. N-acetyl-g-glutamyl-phosphate reductase, EC 1.2.1.38, 2.7.2.8
   H+ + N-acetyl-L-gamma-glutamyl phosphate + NADPH → 2-acetamido-5-oxopentanoate + NADP(+) + phosphate  (mitochondrion)
   Genes: YALI0B17666g
   Note: Reaction included due to orthology and bidirectional BLAST with S. cerevisiae gene, added by getModelFromHomology

3. acteylornithine transaminase, EC 2.6.1.11
   2-acetamido-5-oxopentanoate + L-glutamate → 2-oxoglutarate + N(2)-acetyl-L-ornithine  (mitochondrion)
   Genes: YALI0D22847g
   Note: Reaction included due to orthology and bidirectional BLAST with S. cerevisiae gene, added by getModelFromHomology

4. L-alanine transaminase, EC 2.6.1.2
   2-oxoglutarate + L-alanine ⇌ L-glutamate + pyruvate  (mitochondrion)
   Genes: YALI0D06325g
   Note: Reaction included due to orthology and bidirectional BLAST with S. cerevisiae gene, added by getModelFromHomology

5. aspartate transaminase, EC 2.6.1.1
   L-glutamate + oxaloacetate → 2-oxoglutarate + L-aspartate  (mitochondrion)
   Genes: YALI0B02178g or YALI0F29337g
   Evidence: PMID 1482685
   Note: Reaction included due to orthology with S. cerevisiae gene

6. L-erythro-4-hydroxyglutamate:2-oxoglutarate aminotransferase, EC 2.6.1.1
   2-oxoglutarate + erythro-4-hydroxy-L-glutamic acid → L-glutamate + 4-hydroxy-2-oxoglutarate  (mitochondrion)
   Genes: YALI0B02178g or YALI0F29337g
   Note: Reaction included due to orthology with S. cerevisiae gene

7. N-acteylglutamate synthase, EC 2.3.1.1, 2.3.1.35
   acetyl-CoA + L-glutamate → CoA + H+ + N-acetyl-L-glutamate  (mitochondrion)
   Genes: YALI0E13057g
   Note: Reaction included due to bidirectional BLAST with S. cerevisiae gene, added by getModelFromHomology

8. ornithine transacetylase, EC 2.3.1.1, 2.3.1.35
   L-glutamate + N(2)-acetyl-L-ornithine → N-acetyl-L-glutamate + ornithine  (mitochondrion)
   Genes: YALI0E13057g
   Note: Reaction included due to bidirectional BLAST with S. cerevisiae gene, added by getModelFromHomology

9. allophanate hydrolase, EC 3.5.1.54, 6.3.4.6
   3 H+ + H2O + urea-1-carboxylic acid → 2 ammonium + 2 CO2  (cytoplasm)
   Genes: YALI0B14619g or YALI0E07271g or YALI0E35156g

10. arginase, EC 3.5.3.1
   H2O + L-arginine → ornithine + urea  (cytoplasm)
   Genes: YALI0E07535g
   Note: Reaction included due to orthology and bidirectional BLAST with S. cerevisiae gene, added by getModelFromHomology

11. ornithine carbamoyltransferase, EC 2.1.3.3
   carbamoyl phosphate + ornithine → H+ + L-citrulline + phosphate  (cytoplasm)
   Genes: YALI0D14894g
   Note: Reaction included due to orthology and bidirectional BLAST with S. cerevisiae gene, added by getModelFromHomology

12. argininosuccinate synthase, EC 6.3.4.5
   ATP + L-aspartate + L-citrulline ⇌ (N(omega)-L-arginino)succinic acid + AMP + diphosphate + H+  (cytoplasm)
   Evidence: PMID 35347
   Note: Identified by MENECO to produce biomass components

13. argininosuccinate lyase, EC 4.3.2.1
   (N(omega)-L-arginino)succinic acid ⇌ fumarate + L-arginine  (cytoplasm)
   Genes: YALI0D26367g
   Note: Reaction included due to orthology and bidirectional BLAST with S. cerevisiae gene, added by getModelFromHomology

14. urea carboxylase, EC 3.5.1.54, 6.3.4.6
   ATP + bicarbonate + urea → ADP + H+ + phosphate + urea-1-carboxylic acid  (cytoplasm)
   Genes: YALI0B14619g or YALI0E07271g or YALI0E35156g

15. aspartate transaminase, EC 2.6.1.1
   2-oxoglutarate + L-aspartate ⇌ L-glutamate + oxaloacetate  (cytoplasm)
   Genes: YALI0B02178g or YALI0F29337g
   Evidence: PMID 1859361
   Note: Reaction included due to bidirectional BLAST with S. cerevisiae gene, added by getModelFromHomology

16. glutamate dehydrogenase (NAD), EC 1.4.1.2
   H2O + L-glutamate + NAD → 2-oxoglutarate + ammonium + H+ + NADH  (cytoplasm)
   Genes: YALI0E09603g
   Evidence: PMID 14554197
   Note: Reaction included due to orthology and bidirectional BLAST with S. cerevisiae gene, added by getModelFromHomology

17. glutamate dehydrogenase (NADP), EC 1.4.1.4
   2-oxoglutarate + ammonium + H+ + NADPH → H2O + L-glutamate + NADP(+)  (cytoplasm)
   Genes: YALI0F17820g
   Note: Reaction included due to orthology and bidirectional BLAST with S. cerevisiae gene, added by getModelFromHomology

18. glutamine synthetase, EC 6.3.1.2
   ammonium + ATP + L-glutamate → ADP + H+ + L-glutamine + phosphate  (cytoplasm)
   Genes: YALI0F00506g
   Evidence: PMID 9611819
   Note: Reaction included due to bidirectional BLAST with S. cerevisiae gene, added by getModelFromHomology

19. L-erythro-4-hydroxyglutamate:2-oxoglutarate aminotransferase, EC 2.6.1.1
   2-oxoglutarate + erythro-4-hydroxy-L-glutamic acid → L-glutamate + 4-hydroxy-2-oxoglutarate  (cytoplasm)
   Genes: YALI0B02178g or YALI0F29337g
   Note: Reaction included due to bidirectional BLAST with S. cerevisiae gene, added by getModelFromHomology

20. aspartate transaminase, EC 2.6.1.1
   2-oxoglutarate + L-aspartate ⇌ L-glutamate + oxaloacetate  (peroxisome)
   Genes: YALI0B02178g or YALI0F29337g
   Evidence: PMID 9288922
   Note: Reaction included due to bidirectional BLAST with S. cerevisiae gene, added by getModelFromHomology

21. tyrosine transaminase, EC 2.6.1.1
   3-(4-hydroxyphenyl)pyruvate + L-glutamate → 2-oxoglutarate + L-tyrosine  (peroxisome)
   Genes: YALI0B02178g or YALI0F29337g
   Note: Reaction included due to bidirectional BLAST with S. cerevisiae gene, added by getModelFromHomology

22. L-erythro-4-hydroxyglutamate:2-oxoglutarate aminotransferase, EC 2.6.1.1
   2-oxoglutarate + erythro-4-hydroxy-L-glutamic acid → 4-hydroxy-2-oxoglutarate + L-glutamate  (peroxisome)
   Genes: YALI0B02178g or YALI0F29337g
   Note: Reaction included due to bidirectional BLAST with S. cerevisiae gene, added by getModelFromHomology

Genes: YALI0B17666g, YALI0D22847g, YALI0B14619g, YALI0E07271g, YALI0E35156g, YALI0E07535g, YALI0D26367g, YALI0B02178g, YALI0F29337g, YALI0E09603g, YALI0F17820g, YALI0F00506g, YALI0D06325g, YALI0E13057g, YALI0D14894g